One subsystem of Evidenced-Zma-Model_SEED_model (cropsinsilico/tissue-specific-FBA-models), a genome-scale metabolic model of Zea mays: 13 reactions and 116 genes.
The model file names no subsystems; reactions are grouped by the subsystem or pathway that their identifiers have in BiGG, VMH, KEGG or MetaCyc, so a group may be only a fragment of its pathway.

- Ubiquinone-8 + NADH + H+ -> NAD + Ubiquinol-8 in the cytosol_0. dihydronicotinamide adenine dinucleotide-coenzyme Q reductase (EC 1.6.5.3), encoded by GRMZM2G042034_T02.CDS or GRMZM2G051613_T02.CDS or GRMZM2G097040_T01.CDS or GRMZM5G856027_T01.CDS or GRMZM5G856027_T02.CDS or GRMZM2G024484_T01.CDS or GRMZM5G834128_T01.CDS or GRMZM2G018941_T03.CDS or GRMZM2G115621_T01.CDS or GRMZM2G171236_T01.CDS or GRMZM2G070685_T01.CDS or GRMZM2G014382_T01.CDS or GRMZM2G014382_T02.CDS or GRMZM2G443091_T01.CDS or GRMZM2G475482_T01.CDS or GRMZM2G051613_T01.CDS or GRMZM2G181269_T02.CDS or GRMZM2G042034_T03.CDS or GRMZM2G115621_T02.CDS or GRMZM2G181269_T01.CDS or GRMZM2G006085_T01.CDS or GRMZM2G171236_T03.CDS or GRMZM2G069061_T01.CDS or GRMZM5G854065_T01.CDS or GRMZM2G181269_T04.CDS or GRMZM5G886688_T01.CDS or GRMZM5G876913_T01.CDS or GRMZM2G149414_T01.CDS or GRMZM2G106607_T01.CDS or GRMZM2G171236_T04.CDS or GRMZM2G072806_T01.CDS or GRMZM2G018941_T02.CDS or GRMZM5G804358_T01.CDS or GRMZM5G889138_T01.CDS or AC195340.3_FGT002.CDS or GRMZM2G171236_T02.CDS or GRMZM5G878308_T02.CDS or GRMZM2G041028_T01.CDS or GRMZM2G042034_T01.CDS or GRMZM2G481222_T01.CDS or GRMZM2G004172_T01.CDS or GRMZM2G145854_T01.CDS or GRMZM5G804358_T02.CDS or GRMZM2G126038_T01.CDS or GRMZM5G878308_T03.CDS or GRMZM2G070716_T02.CDS or GRMZM2G115621_T03.CDS or GRMZM2G181269_T03.CDS or GRMZM2G106607_T02.CDS or GRMZM2G070716_T01.CDS or GRMZM2G175383_T01.CDS or GRMZM2G137312_T01.CDS or GRMZM2G396397_T01.CDS or GRMZM2G018941_T01.CDS or GRMZM2G008464_T02.CDS or GRMZM2G404025_T01.CDS or GRMZM2G394607_T01.CDS or GRMZM5G896790_T01.CDS or GRMZM2G173277_T01.CDS or GRMZM5G889138_T02.CDS or GRMZM2G141605_T01.CDS or GRMZM2G059556_T01.CDS or GRMZM2G003230_T01.CDS or GRMZM2G070716_T04.CDS or GRMZM2G040209_T01.CDS or GRMZM2G040209_T02.CDS or GRMZM2G421234_T01.CDS or GRMZM2G163468_T01.CDS or GRMZM5G866223_T01.CDS or GRMZM2G442129_T01.CDS or GRMZM2G008464_T01.CDS or GRMZM2G051613_T03.CDS or GRMZM2G173277_T02.CDS or GRMZM2G143651_T01.CDS or GRMZM2G070716_T03.CDS or GRMZM5G851708_T01.CDS or GRMZM2G330213_T01.CDS or AC234161.1_FGT010.CDS or GRMZM5G878308_T01.CDS or GRMZM5G839924_T01.CDS or GRMZM2G456603_T01.CDS or GRMZM2G171236_T05.CDS.
- Ubiquinone-8 + NADH + H+ -> NAD + Ubiquinol-8 in the plastid_0. quinone reductase d0 (EC 1.6.5.2), encoded by GRMZM2G003230_T01.CDS or GRMZM2G070685_T01.CDS or GRMZM2G404025_T01.CDS or GRMZM2G394607_T01.CDS or GRMZM5G896790_T01.CDS or GRMZM2G175383_T01.CDS or GRMZM2G421234_T01.CDS or GRMZM5G866223_T01.CDS.
- Ubiquinone-8 + NADH + H+ -> NAD + Ubiquinol-8 in the mitochondria_0. dihydronicotinamide adenine dinucleotide-coenzyme Q reductase m0 (EC 1.6.5.3), encoded by GRMZM2G042034_T02.CDS or GRMZM2G051613_T02.CDS or GRMZM2G097040_T01.CDS or GRMZM5G856027_T01.CDS or GRMZM5G856027_T02.CDS or GRMZM2G024484_T01.CDS or GRMZM5G834128_T01.CDS or GRMZM2G018941_T03.CDS or GRMZM2G115621_T01.CDS or GRMZM2G171236_T01.CDS or GRMZM2G018941_T01.CDS or GRMZM2G396397_T01.CDS or GRMZM2G137312_T01.CDS or GRMZM2G008464_T02.CDS or GRMZM2G173277_T01.CDS or GRMZM2G014382_T01.CDS or GRMZM2G014382_T02.CDS or GRMZM2G443091_T01.CDS or GRMZM5G889138_T02.CDS or GRMZM2G141605_T01.CDS or GRMZM2G059556_T01.CDS or GRMZM2G051613_T01.CDS or GRMZM2G042034_T03.CDS or GRMZM2G070716_T04.CDS or GRMZM2G115621_T02.CDS or GRMZM2G040209_T01.CDS or GRMZM2G040209_T02.CDS or GRMZM2G171236_T03.CDS or GRMZM2G069061_T01.CDS or GRMZM5G854065_T01.CDS or GRMZM2G421234_T01.CDS or GRMZM2G163468_T01.CDS or GRMZM2G442129_T01.CDS or GRMZM5G876913_T01.CDS or GRMZM2G149414_T01.CDS or GRMZM2G008464_T01.CDS or GRMZM2G171236_T04.CDS or GRMZM2G051613_T03.CDS or GRMZM2G173277_T02.CDS or GRMZM2G018941_T02.CDS or GRMZM2G143651_T01.CDS or GRMZM5G889138_T01.CDS or GRMZM5G804358_T01.CDS or GRMZM2G070716_T03.CDS or GRMZM2G330213_T01.CDS or GRMZM2G171236_T02.CDS or GRMZM5G878308_T02.CDS or GRMZM2G042034_T01.CDS or GRMZM2G041028_T01.CDS or GRMZM2G481222_T01.CDS or GRMZM5G804358_T02.CDS or GRMZM2G145854_T01.CDS or GRMZM2G004172_T01.CDS or GRMZM2G126038_T01.CDS or GRMZM5G878308_T03.CDS or GRMZM5G878308_T01.CDS or GRMZM2G070716_T02.CDS or GRMZM2G115621_T03.CDS or GRMZM5G839924_T01.CDS or GRMZM2G456603_T01.CDS or GRMZM2G070716_T01.CDS or GRMZM2G171236_T05.CDS.
- Ubiquinone-8 + NADH + H+ -> NAD + Ubiquinol-8 in the endoplasmic_Reticulum_0. dihydronicotinamide adenine dinucleotide-coenzyme Q reductase r0 (EC 1.6.5.3), encoded by GRMZM2G421234_T01.CDS.
- Ubiquinone-8 + NADH + H+ -> NAD + Ubiquinol-8 in the peroxisome_0. dihydronicotinamide adenine dinucleotide-coenzyme Q reductase x0 (EC 1.6.5.3), encoded by GRMZM2G421234_T01.CDS.
- Ubiquinone-8 + Succinate <-> Ubiquinol-8 + Fumarate in the cytosol_0. fumarate reductase complex i.e. FRD involved in anaerobic respiration repressed in aerobic respiration (EC 1.3.99.1), encoded by GRMZM2G079888_T01.CDS or GRMZM2G302259_T04.CDS or GRMZM2G134134_T02.CDS or GRMZM2G023760_T01.CDS or GRMZM2G302259_T02.CDS or GRMZM2G302259_T01.CDS or GRMZM2G134134_T01.CDS or GRMZM2G302259_T03.CDS or GRMZM2G064799_T02.CDS or GRMZM2G064799_T01.CDS.
- Ubiquinone-8 + Succinate <-> Ubiquinol-8 + Fumarate in the mitochondria_0. fumarate reductase complex i.e. FRD involved in anaerobic respiration repressed in aerobic respiration m0 (EC 1.3.5.1), encoded by GRMZM2G079888_T01.CDS or GRMZM2G302259_T04.CDS or GRMZM2G134134_T02.CDS or GRMZM2G023760_T01.CDS or GRMZM2G302259_T02.CDS or GRMZM2G302259_T01.CDS or GRMZM2G134134_T01.CDS or GRMZM2G302259_T03.CDS or GRMZM2G064799_T02.CDS or GRMZM2G064799_T01.CDS.
- O2 + 4 A-REDUCED-TORY-PROTEIN + 4 H+ -> 2 H2O + 4 Cytochromes-C-Oxidized in the cytosol_0. CYTOCHROME-C-OXIDASE-RXN (EC 1.9.3.1), encoded by GRMZM2G142109_T04.CDS or GRMZM2G033007_T01.CDS or GRMZM2G006704_T01.CDS or GRMZM2G450825_T02.CDS or GRMZM2G450825_T01.CDS or GRMZM2G369522_T01.CDS or GRMZM2G122481_T01.CDS or GRMZM2G156536_T01.CDS or GRMZM2G142109_T03.CDS or GRMZM2G142109_T05.CDS or GRMZM2G152925_T01.CDS or GRMZM2G067417_T01.CDS or GRMZM5G820250_T01.CDS or GRMZM5G862955_T02.CDS or GRMZM5G884538_T01.CDS or GRMZM5G862955_T01.CDS or GRMZM2G109332_T01.CDS or GRMZM2G152925_T02.CDS or GRMZM2G142109_T01.CDS or GRMZM2G016180_T01.CDS or GRMZM2G109332_T02.CDS or GRMZM2G067417_T03.CDS or GRMZM2G067417_T02.CDS or GRMZM2G142109_T02.CDS.
- O2 + 4 A-REDUCED-TORY-PROTEIN + 4 H+ -> 2 H2O + 4 Cytochromes-C-Oxidized in the mitochondria_0. complex IV mitochondrial electron transport m0 (EC 1.9.3.1), encoded by GRMZM2G142109_T04.CDS or GRMZM2G006704_T01.CDS or GRMZM2G450825_T02.CDS or GRMZM2G450825_T01.CDS or GRMZM2G369522_T01.CDS or GRMZM2G122481_T01.CDS or GRMZM2G156536_T01.CDS or GRMZM2G142109_T03.CDS or GRMZM2G142109_T05.CDS or GRMZM2G152925_T01.CDS or GRMZM2G067417_T01.CDS or GRMZM5G820250_T01.CDS or GRMZM5G862955_T02.CDS or GRMZM5G884538_T01.CDS or GRMZM2G109332_T01.CDS or GRMZM5G862955_T01.CDS or GRMZM2G152925_T02.CDS or GRMZM2G142109_T01.CDS or GRMZM2G016180_T01.CDS or GRMZM2G109332_T02.CDS or GRMZM2G067417_T03.CDS or GRMZM2G067417_T02.CDS or GRMZM2G142109_T02.CDS.
- O2 + 4 A-REDUCED-TORY-PROTEIN + 4 H+ -> 2 H2O + 4 Cytochromes-C-Oxidized in the nucleus_0. CYTOCHROME-C-OXIDASE-RXN (EC 1.9.3.1), encoded by GRMZM2G142109_T04.CDS or GRMZM2G033007_T01.CDS or GRMZM2G006704_T01.CDS or GRMZM2G450825_T02.CDS or GRMZM2G450825_T01.CDS or GRMZM2G369522_T01.CDS or GRMZM2G122481_T01.CDS or GRMZM2G156536_T01.CDS or GRMZM2G142109_T03.CDS or GRMZM2G142109_T05.CDS or GRMZM2G152925_T01.CDS or GRMZM2G067417_T01.CDS or GRMZM5G820250_T01.CDS or GRMZM5G862955_T02.CDS or GRMZM5G884538_T01.CDS or GRMZM5G862955_T01.CDS or GRMZM2G109332_T01.CDS or GRMZM2G152925_T02.CDS or GRMZM2G142109_T01.CDS or GRMZM2G016180_T01.CDS or GRMZM2G109332_T02.CDS or GRMZM2G067417_T03.CDS or GRMZM2G067417_T02.CDS or GRMZM2G142109_T02.CDS.
- Ubiquinone-8 + NADH + H+ -> NAD + Ubiquinol-8 in the nucleus_0. NADH dehydrogenase ubiquinone n0 (EC 1.6.5.3), encoded by GRMZM2G042034_T02.CDS or GRMZM2G051613_T02.CDS or GRMZM2G097040_T01.CDS or GRMZM5G856027_T01.CDS or GRMZM5G856027_T02.CDS or GRMZM2G024484_T01.CDS or GRMZM5G834128_T01.CDS or GRMZM2G018941_T03.CDS or GRMZM2G115621_T01.CDS or GRMZM2G171236_T01.CDS or GRMZM2G070685_T01.CDS or GRMZM2G014382_T01.CDS or GRMZM2G014382_T02.CDS or GRMZM2G443091_T01.CDS or GRMZM2G475482_T01.CDS or GRMZM2G051613_T01.CDS or GRMZM2G181269_T02.CDS or GRMZM2G042034_T03.CDS or GRMZM2G115621_T02.CDS or GRMZM2G181269_T01.CDS or GRMZM2G006085_T01.CDS or GRMZM2G171236_T03.CDS or GRMZM2G069061_T01.CDS or GRMZM5G854065_T01.CDS or GRMZM2G181269_T04.CDS or GRMZM5G886688_T01.CDS or GRMZM5G876913_T01.CDS or GRMZM2G149414_T01.CDS or GRMZM2G106607_T01.CDS or GRMZM2G171236_T04.CDS or GRMZM2G072806_T01.CDS or GRMZM2G018941_T02.CDS or GRMZM5G804358_T01.CDS or GRMZM5G889138_T01.CDS or AC195340.3_FGT002.CDS or GRMZM2G171236_T02.CDS or GRMZM5G878308_T02.CDS or GRMZM2G041028_T01.CDS or GRMZM2G042034_T01.CDS or GRMZM2G481222_T01.CDS or GRMZM2G004172_T01.CDS or GRMZM2G145854_T01.CDS or GRMZM5G804358_T02.CDS or GRMZM2G126038_T01.CDS or GRMZM5G878308_T03.CDS or GRMZM2G070716_T02.CDS or GRMZM2G115621_T03.CDS or GRMZM2G181269_T03.CDS or GRMZM2G106607_T02.CDS or GRMZM2G070716_T01.CDS or GRMZM2G175383_T01.CDS or GRMZM2G137312_T01.CDS or GRMZM2G396397_T01.CDS or GRMZM2G018941_T01.CDS or GRMZM2G008464_T02.CDS or GRMZM2G404025_T01.CDS or GRMZM2G394607_T01.CDS or GRMZM5G896790_T01.CDS or GRMZM2G173277_T01.CDS or GRMZM5G889138_T02.CDS or GRMZM2G141605_T01.CDS or GRMZM2G059556_T01.CDS or GRMZM2G003230_T01.CDS or GRMZM2G070716_T04.CDS or GRMZM2G040209_T01.CDS or GRMZM2G040209_T02.CDS or GRMZM2G421234_T01.CDS or GRMZM2G163468_T01.CDS or GRMZM5G866223_T01.CDS or GRMZM2G442129_T01.CDS or GRMZM2G008464_T01.CDS or GRMZM2G051613_T03.CDS or GRMZM2G173277_T02.CDS or GRMZM2G143651_T01.CDS or GRMZM2G070716_T03.CDS or GRMZM5G851708_T01.CDS or GRMZM2G330213_T01.CDS or AC234161.1_FGT010.CDS or GRMZM5G878308_T01.CDS or GRMZM5G839924_T01.CDS or GRMZM2G456603_T01.CDS or GRMZM2G171236_T05.CDS.
- Ubiquinone-8 + Succinate <-> Ubiquinol-8 + Fumarate in the nucleus_0. SUCCINATE-DEHYDROGENASE-UBIQUINONE-RXN (EC 1.3.5.1), encoded by GRMZM2G079888_T01.CDS or GRMZM2G302259_T04.CDS or GRMZM2G134134_T02.CDS or GRMZM2G023760_T01.CDS or GRMZM2G302259_T02.CDS or GRMZM2G302259_T01.CDS or GRMZM2G134134_T01.CDS or GRMZM2G302259_T03.CDS or GRMZM2G064799_T02.CDS or GRMZM2G064799_T01.CDS.
- O2 + 4 A-REDUCED-TORY-PROTEIN + 4 H+ -> 2 H2O + 4 Cytochromes-C-Oxidized in the plastid_0. complex IV mitochondrial electron transport d0 (EC 1.9.3.1), encoded by unknown gene.

Genes: GRMZM2G042034_T02.CDS, GRMZM2G051613_T02.CDS, GRMZM2G097040_T01.CDS, GRMZM5G856027_T01.CDS, GRMZM5G856027_T02.CDS, GRMZM2G024484_T01.CDS, GRMZM5G834128_T01.CDS, GRMZM2G018941_T03.CDS, GRMZM2G115621_T01.CDS, GRMZM2G171236_T01.CDS, GRMZM2G070685_T01.CDS, GRMZM2G014382_T01.CDS, GRMZM2G014382_T02.CDS, GRMZM2G443091_T01.CDS, GRMZM2G475482_T01.CDS, GRMZM2G051613_T01.CDS, GRMZM2G181269_T02.CDS, GRMZM2G042034_T03.CDS, GRMZM2G115621_T02.CDS, GRMZM2G181269_T01.CDS, GRMZM2G006085_T01.CDS, GRMZM2G171236_T03.CDS, GRMZM2G069061_T01.CDS, GRMZM5G854065_T01.CDS, GRMZM2G181269_T04.CDS, GRMZM5G886688_T01.CDS, GRMZM5G876913_T01.CDS, GRMZM2G149414_T01.CDS, GRMZM2G106607_T01.CDS, GRMZM2G171236_T04.CDS, GRMZM2G072806_T01.CDS, GRMZM2G018941_T02.CDS, GRMZM5G804358_T01.CDS, GRMZM5G889138_T01.CDS, AC195340.3_FGT002.CDS, GRMZM2G171236_T02.CDS, GRMZM5G878308_T02.CDS, GRMZM2G041028_T01.CDS, GRMZM2G042034_T01.CDS, GRMZM2G481222_T01.CDS, GRMZM2G004172_T01.CDS, GRMZM2G145854_T01.CDS, GRMZM5G804358_T02.CDS, GRMZM2G126038_T01.CDS, GRMZM5G878308_T03.CDS, GRMZM2G070716_T02.CDS, GRMZM2G115621_T03.CDS, GRMZM2G181269_T03.CDS, GRMZM2G106607_T02.CDS, GRMZM2G070716_T01.CDS, GRMZM2G175383_T01.CDS, GRMZM2G137312_T01.CDS, GRMZM2G396397_T01.CDS, GRMZM2G018941_T01.CDS, GRMZM2G008464_T02.CDS, GRMZM2G404025_T01.CDS, GRMZM2G394607_T01.CDS, GRMZM5G896790_T01.CDS, GRMZM2G173277_T01.CDS, GRMZM5G889138_T02.CDS, GRMZM2G141605_T01.CDS, GRMZM2G059556_T01.CDS, GRMZM2G003230_T01.CDS, GRMZM2G070716_T04.CDS, GRMZM2G040209_T01.CDS, GRMZM2G040209_T02.CDS, GRMZM2G421234_T01.CDS, GRMZM2G163468_T01.CDS, GRMZM5G866223_T01.CDS, GRMZM2G442129_T01.CDS, GRMZM2G008464_T01.CDS, GRMZM2G051613_T03.CDS, GRMZM2G173277_T02.CDS, GRMZM2G143651_T01.CDS, GRMZM2G070716_T03.CDS, GRMZM5G851708_T01.CDS, GRMZM2G330213_T01.CDS, AC234161.1_FGT010.CDS, GRMZM5G878308_T01.CDS, GRMZM5G839924_T01.CDS, GRMZM2G456603_T01.CDS, GRMZM2G171236_T05.CDS, GRMZM2G079888_T01.CDS, GRMZM2G302259_T04.CDS, GRMZM2G134134_T02.CDS, GRMZM2G023760_T01.CDS, GRMZM2G302259_T02.CDS, GRMZM2G302259_T01.CDS, GRMZM2G134134_T01.CDS, GRMZM2G302259_T03.CDS, GRMZM2G064799_T02.CDS, GRMZM2G064799_T01.CDS, GRMZM2G142109_T04.CDS, GRMZM2G033007_T01.CDS, GRMZM2G006704_T01.CDS, GRMZM2G450825_T02.CDS, GRMZM2G450825_T01.CDS, GRMZM2G369522_T01.CDS, GRMZM2G122481_T01.CDS, GRMZM2G156536_T01.CDS, GRMZM2G142109_T03.CDS, GRMZM2G142109_T05.CDS, GRMZM2G152925_T01.CDS, GRMZM2G067417_T01.CDS, GRMZM5G820250_T01.CDS, GRMZM5G862955_T02.CDS, GRMZM5G884538_T01.CDS, GRMZM5G862955_T01.CDS, GRMZM2G109332_T01.CDS, GRMZM2G152925_T02.CDS, GRMZM2G142109_T01.CDS, GRMZM2G016180_T01.CDS, GRMZM2G109332_T02.CDS, GRMZM2G067417_T03.CDS, GRMZM2G067417_T02.CDS, GRMZM2G142109_T02.CDS

Subsystem: aerobic respiration I (cytochrome c)